RAW264_7 copy (mabouelkheirdepauw/testxml): Glycolysis/Gluconeogenesis
Organism: Mus musculus
21 reactions and 59 genes.

1. Aldehyde dehydrogenase (acetaldehyde, NAD), EC 1.2.1.3, 1.2.1.5
   Acetaldehyde + H2O + Nicotinamide adenine dinucleotide → Acetate + 2 H+ + Nicotinamide adenine dinucleotide - reduced  (cytoplasm)
   Genes: (Aldh3a1) or (Aldh7a1) or (Aldh1a2) or (Aldh3a2) or (S0001) or (Aldh1a2) or (Aldh3b1) or (Aldh1a1) or (Aldh1a2) or (Aldh9a1) or (Aldh1a3)

2. Acetyl-CoA synthetase, EC 6.2.1.1
   Acetate + ATP + Coenzyme A → Acetyl-CoA + AMP + Diphosphate  (cytoplasm)
   Genes: (Aacs) or (Acss2) or (Acss2)

3. Aldehyde dehydrogenase  acetylaldehyde  NAD   mitochondrial, EC 1.2.1.3, 1.2.1.5
   Acetaldehyde + H2O + Nicotinamide adenine dinucleotide → Acetate + 2 H+ + Nicotinamide adenine dinucleotide - reduced  (mitochondrion)
   Genes: (Aldh1b1) or (Aldh2)

4. Aldehyde dehydrogenase (acetaldehyde, NADP), EC 1.2.1.-, 1.2.1.4, 1.2.1.5
   Acetaldehyde + H2O + Nicotinamide adenine dinucleotide phosphate → Acetate + 2 H+ + Nicotinamide adenine dinucleotide phosphate - reduced  (cytoplasm)
   Genes: (Aldh9a1) or (Aldh3b1) or (Aldh3a1) or (Aldh1a2) or (Aldh1a2) or (S0001) or (Aldh1a2) or (Aldh3a2)

5. Enolase, EC 4.2.1.11
   D-Glycerate 2-phosphate ⇌ H2O + Phosphoenolpyruvate  (cytoplasm)
   Genes: (Eno1b) or (S0001) or (Eno3) or (Eno3) or (Eno2)

6. Pyruvate kinase, EC 2.7.1.40
   ADP + H+ + Phosphoenolpyruvate → ATP + Pyruvate  (cytoplasm)
   Genes: (Pkm) or (Pklr) or (Pkm) or (Pklr) or (Tmem54) or (Pkm)

7. L-lactate dehydrogenase, EC 1.1.1.27
   L-Lactate + Nicotinamide adenine dinucleotide ⇌ H+ + Nicotinamide adenine dinucleotide - reduced + Pyruvate  (cytoplasm)
   Genes: (Ldhb and Ldha) or (S0001) or (Ldhc) or (Ldha) or (Ldhc) or (Uevld) or (Ldhb) or (Ldhal6b)

8. Glycerol-3-phosphate dehydrogenase (FAD), mitochondrial, EC 1.1.99.5
   Flavin adenine dinucleotide oxidized [mitochondrion] + Glycerol 3-phosphate [cytoplasm] → Dihydroxyacetone phosphate [cytoplasm] + Flavin adenine dinucleotide reduced [mitochondrion]
   Genes: Gpd2

9. Fructose-bisphosphate aldolase, EC 4.1.2.13
   D-Fructose 1;6-bisphosphate ⇌ Dihydroxyacetone phosphate + Glyceraldehyde 3-phosphate  (cytoplasm)
   Genes: (Aldoa) or (Aldoa) or (Aldoa) or (Aldoc) or (Aldob)

10. Triose-phosphate isomerase, EC 5.3.1.1
   Dihydroxyacetone phosphate ⇌ Glyceraldehyde 3-phosphate  (cytoplasm)
   Genes: (Tpi1) or (S0001)

11. Glyceraldehyde-3-phosphate dehydrogenase, EC 1.2.1.12, 1.2.1.59
   Glyceraldehyde 3-phosphate + Nicotinamide adenine dinucleotide + Phosphate ⇌ 3-Phospho-D-glyceroyl phosphate + H+ + Nicotinamide adenine dinucleotide - reduced  (cytoplasm)
   Genes: (Gm13882) or (Gapdhs)

12. Phosphoglycerate kinase, EC 2.7.2.3
   3-Phospho-D-glycerate + ATP ⇌ 3-Phospho-D-glyceroyl phosphate + ADP  (cytoplasm)
   Genes: (Pgk1) or (S0001) or (Pgk2)

13. Glucose-6-phosphate phosphatase, edoplasmic reticular, EC 3.1.3.58, 3.1.3.9
   D-Glucose 6-phosphate + H2O → D-Glucose + Phosphate  (endoplasmic_reticulum)
   Genes: (G6pc2) or (G6pc1) or (G6pc3)

14. Hexokinase (D-glucose:ATP), EC 2.7.1.1, 2.7.1.2
   ATP + D-Glucose → ADP + D-Glucose 6-phosphate + H+  (cytoplasm)
   Genes: (Hk1) or (Hkdc1) or (Gck) or (Hk1) or (Hk2) or (Gck) or (Hk1) or (Gck) or (Hk1) or (Hk3) or (Hk1)

15. Glucose-6-phosphate isomerase, EC 5.3.1.9
   D-Glucose 6-phosphate ⇌ D-Fructose 6-phosphate  (cytoplasm)
   Genes: Gpi1

16. Phosphofructokinase, EC 2.7.1.11
   ATP + D-Fructose 6-phosphate → ADP + D-Fructose 1;6-bisphosphate + H+  (cytoplasm)
   Genes: (Pfkp) or (Pfkl) or (Pfkp and Pfkl) or (Pfkp and Pfkm) or (Pfkm) or (Pfkp and Pfkl) or (Pfkl) or (Pfkl and Pfkm) or (Pfkm and Pfkl)

17. Fructose-bisphosphatase, EC 3.1.3.11
   D-Fructose 1;6-bisphosphate + H2O → D-Fructose 6-phosphate + Phosphate  (cytoplasm)
   Genes: (Fbp1) or (Fbp2)

18. Phosphoglucomutase, EC 5.4.2.2, 5.4.2.5, 5.4.2.8
   D-Glucose 1-phosphate ⇌ D-Glucose 6-phosphate  (cytoplasm)
   Genes: (Pgm1) or (Pgm2)

19. Pyruvate dehydrogenase, EC 1.2.1, 1.2.1.51, 1.2.4.1
   Coenzyme A + Nicotinamide adenine dinucleotide + Pyruvate → Acetyl-CoA + CO2 + Nicotinamide adenine dinucleotide - reduced  (mitochondrion)
   Genes: (Dld and Pdhx) and (Pdha2 and Pdhb) and (Dlat) or (Dld and Pdhx) and (Pdha1 and Pdhb) and (Dlat)

20. Phosphoenolpyruvate carboxykinase (GTP), EC 4.1.1.32
   GTP + Oxaloacetate → CO2 + GDP + Phosphoenolpyruvate  (mitochondrion)
   Genes: Pck2

21. Phosphoglycerate mutase, EC 5.4.2.1, 5.4.2.11, 5.4.2.12
   D-Glycerate 2-phosphate ⇌ 3-Phospho-D-glycerate  (cytoplasm)
   Genes: (Bpgm) or (Pgam1) or (Pgam2) or (Pgam2) or (Bpgm)

Genes: Aacs, Acss2, Aldh3a1, Aldh7a1, Aldh1a2, Aldh3a2, S0001, Aldh3b1, Aldh1a1, Aldh9a1, Aldh1a3, Aldh1b1, Aldh2, Eno1b, Eno3, Eno2, Aldoa, Aldoc, Aldob, Fbp1, Fbp2, Gpd2, G6pc2, G6pc1, G6pc3, Gm13882, Gapdhs, Hk1, Hkdc1, Gck, Hk2, Hk3, Ldhb, Ldha, Ldhc, Uevld, Ldhal6b, Dld, Pdhx, Pdha2, Pdhb, Dlat, Pdha1, Pck2, Pfkp, Pfkl, Pfkm, Gpi1, Pgk1, Pgk2, Bpgm, Pgam1, Pgam2, Pgm1, Pgm2, Pkm, Pklr, Tmem54, Tpi1